One subsystem of AGORA 1.03 Lactobacillus plantarum subsp. plantarum ATCC 14917, a genome-scale metabolic model of Lactobacillus plantarum subsp. plantarum ATCC 14917: 5 reactions and 3 genes.

reaction | equation | compartment | EC | gene rule | PMID
3-Hydroxyphenylacetate,NADH:oxygen oxidoreductase (3-hydroxylating) | 3-Hydroxyphenylacetate + proton + Nicotinamide adenine dinucleotide - reduced + O2 -> (3,4-dihydroxyphenyl)acetate + Water + Nicotinamide adenine dinucleotide | cytosol | - | 525338.3.peg.31 | -
4-hydroxyphenylacetate,nadh[c]:oxygen oxidoreductase (3-hydroxylating) | 4-hydroxyphenylacetate + proton + Nicotinamide adenine dinucleotide - reduced + O2 -> (3,4-dihydroxyphenyl)acetate + Water + Nicotinamide adenine dinucleotide | cytosol | - | 525338.3.peg.31 | -
prephenate dehydrogenase | Nicotinamide adenine dinucleotide + Prephenate -> 3-(4-hydroxyphenyl)pyruvate + carbon dioxide + Nicotinamide adenine dinucleotide - reduced | cytosol | 1.3.1.12 | 525338.3.peg.2083 | -
Tyrosine Transaminase | 2-Oxoglutarate + L-tyrosine <-> 3-(4-hydroxyphenyl)pyruvate + L-glutamate(1-) | cytosol | 2.6.1.1, 2.6.1.5, 2.6.1.57 | 525338.3.peg.976 | -
PrephenateNADP+ oxidoreductase(decarboxylating) | Nicotinamide adenine dinucleotide phosphate + Prephenate -> 3-(4-hydroxyphenyl)pyruvate + carbon dioxide + Nicotinamide adenine dinucleotide phosphate - reduced | cytosol | 1.3.1.13 | 525338.3.peg.2083 | -

Subsystem: Tyrosine metabolism